AGORA2 Clostridium sp Marseille P2538: Biotin metabolism
Organism: Clostridium sp Marseille P2538
3 reactions and 3 genes.

- Biotinyl-5-AMP + Diphosphate => ATP + Biotin + H+ in the cytosol. biotin-[acetyl-CoA-carboxylase] ligase, irreversible (EC 6.2.1.11, 6.3.4.9, 6.3.4.10, 6.3.4.11, 6.3.4.15), encoded by BN6689_RS18160.
- Apocarboxylase (Lys residue) + Biotinyl-5-AMP => AMP + Holocarboxylase (biotin covalent bound to Lys residue of apoC) + H+ in the cytosol. Holocarboxylase Synthestase (Biotin Protein Ligase), encoded by BN6689_RS18160.
- Holocarboxylase (biotin covalent bound to Lys residue of apoC) + ATP + Bicarbonate => ADP + Carboxybiotin-carboxyl-carrier protein + H+ + phosphate in the cytosol. biotin-carboxyl-carrier-protein:carbon-dioxide ligase (ADP-forming), encoded by BN6689_RS16025 and BN6689_RS16015 and BN6689_RS18160.

Genes: BN6689_RS18160, BN6689_RS16025, BN6689_RS16015